el1_transposed_filled_constrained (YahyaFarooqi/AntiGEM): genome-scale metabolic model of Bacillus subtilis subsp. subtilis str. 168
File el1_transposed_filled_constrained.xml in the GitHub repository YahyaFarooqi/AntiGEM.

The model has 339 reactions, 350 metabolites and 342 genes. Metabolites by compartment: cytosol 330, extracellular space 20.
The model file names no subsystems; reactions are grouped by the subsystem or pathway that their identifiers have in BiGG, VMH, KEGG or MetaCyc, so a group may be only a fragment of its pathway.

Subsystems (reactions, genes):
- Lipids: 28, 21
- Nucleotide Salvage Pathway: 27, 26
- Cofactor and Prosthetic Group Biosynthesis: 24, 24
- Exchange and demand reactions: 17, 0
- Membrane Lipid Metabolism: 17, 10
- Purine and Pyrimidine Biosynthesis: 17, 16
- Cell Envelope Biosynthesis: 17, 18
- Valine, leucine, and isoleucine metabolism: 15, 14
- Tyrosine, Tryptophan, and Phenylalanine Metabolism: 12, 13
- Glycolysis / Gluconeogenesis: 10, 14
- Arginine and proline metabolism: 10, 15
- Amino acids and related molecules: 9, 10
- Threonine and Lysine Metabolism: 9, 11
- Cell wall: 9, 13
- Transport: 8, 13
- Folate Metabolism: 8, 10
- Transport, extracellular: 8, 4
- Methionine Metabolism: 7, 6
- Fatty acid synthesis: 7, 9
- Histidine metabolism: 6, 6
- Alternate Carbon Metabolism: 6, 5
- Fatty Acid Degradation: 5, 9
- Citric Acid Cycle: 5, 10
- Alanine and Aspartate Metabolism: 4, 6
- Glycine and Serine Metabolism: 4, 4
- Nucleotides and nucleic acids: 4, 6
- Membrane bioenergetics: 3, 10
- Pentose phosphate pathway: 3, 3
- Valine, leucine and isoleucine degradation: 3, 4
- Pyruvate metabolism: 2, 2
- Coenzymes and prosthetic groups: 2, 2
- Biomass and maintenance functions: 2, 0
- Oxidative Phosphorylation: 2, 12
- Nucleotide Metabolism: 2, 2
- Purine metabolism: 2, 2
- Terpenoid backbone biosynthesis: 2, 0
- Teichoic acid biosynthesis: 2, 3
- Glutamate metabolism: 2, 3
- Anaplerotic Reactions: 2, 2
- Ubiquinone and other terpenoid-quinone biosynthesis: 1, 1
- Methane metabolism: 1, 4
- Carbohydrate Metabolism: 1, 1
- Sulfur metabolism: 1, 1
- Alternate Carbon, Butanediol Metabolism: 1, 7
- Purine metabolism (De novo): 1, 2
- ROS Detoxification: 1, 3
- Cholesterol metabolism: 1, 0
- Folate biosynthesis: 1, 1
- Butanoate metabolism: 1, 0
- Glycerophospholipid metabolism: 1, 1
- Pyrimidine metabolism: 1, 1
- Nucleotides: 1, 1
- Carbohydrates and related molecules: 1, 3
- Phosphate and sulfur: 1, 2
- Aminosugars metabolism: 1, 2
- Glyoxylate and dicarboxylate metabolism: 1, 3

Biomass reaction B subtilis biomass  demand: 0.000367 10-Formyltetrahydrofolate + 0.266902 L-Alanine + 0.00467 AMP + 0.193021 L-Arginine + 0.147987 L-Asparagine + 0.148014 L-Aspartate + 105.053 ATP + 0.003205 Calcium + 5e-06 Cardiolipin B subtilis + 0.000251 CDP + 0.001042 CMP + 0.038902 CTP + 0.05699 L-Cysteine + 0.00011 Diglucosyl 1 2 diacylglycerol + 0.022982 DATP + 0.01738 DCTP + 0.017398 DGTP + 0.022899 DTTP + 0.00345 Iron (Fe3+) + 0.00018 GDP + 0.260335 L-Glutamine + 0.260378 L-Glutamate + 0.408288 Glycine + 0.000503 GMP + 0.003624 Glycerol teichoic acid n45 unlinked unsubstituted + 0.002347 Glycerol teichoic acid n45 unlinked D ala substituted + 0.001819 Glycerol teichoic acid n45 unlinked glucose substituted + 0.062667 GTP + 105 H2O + 0.081739 L-Histidine + 0.269905 L-Isoleucine + 0.706312 Potassium + 0.346445 L-Leucine + 7e-06 Lipoteichoic acid n24 linked glucose substituted + 6e-06 Lipoteichoic acid n24 linked N acetyl D glucosamine + 1.8e-05 Lipoteichoic acid n24 linked D alanine substituted + 1.5e-05 Lipoteichoic acid n24 linked unsubstituted + 0.323093 L-Lysine + 2.2e-05 Lysylphophatidylglycerol + 8.6e-05 Monoglucosyl 1 2 diacylglycerol + 0.113326 L-Methionine + 0.101714 Magnesium + 0.000266 Menaquinol 7 + 0.016164 Nicotinamide adenine dinucleotide + 0.000934 Nicotinamide adenine dinucleotide phosphate + 0.000216 Nicotinamide adenine dinucleotide phosphate - reduced + 0.101817 Peptidoglycan subunit of Bacillus subtilis + 0.000176 Phosphatidylglycerol B subtils + 0.175939 L-Phenylalanine + 0.000918 Diphosphate + 0.160642 L-Proline + 0.00056 Phosphatidylethanolamine B subtilis + 0.216213 L-Serine + 6.6e-05 Triglucosyl 1 2 diacylglycerol + 0.003112 Minor teichoic acid acetylgalactosamine glucose phosphate n30 + 0.186317 L-Threonine + 0.054336 L-Tryptophan + 0.110824 L-Tyrosine + 0.041501 UTP + 0.306734 L-Valine => 104.997 ADP + 105 H+ + 104.986 Phosphate